Streptomycin biosynthesis in Buchnera aphidicola (Cinara tujafilina)
Subsystem of KBase model GCF_000217635.1, a genome-scale metabolic model of Buchnera aphidicola (Cinara tujafilina). It holds 5 reactions and 2 genes.
The model file names no subsystems; reactions are grouped by the subsystem or pathway that their identifiers have in BiGG, VMH, KEGG or MetaCyc, so a group may be only a fragment of its pathway.

reaction | equation | compartment | EC | gene rule | PMID
rxn00883_c0: 1D-myo-Inositol 3-phosphate phosphohydrolase | H2O + Inositol 3-phosphate → Phosphate + L-Inositol | cytosol | 3.1.3.25 | BCTU_RS00940 and BCTU_RS02200 | -
rxn01675_c0: dTTP:alpha-D-glucose-1-phosphate thymidylyltransferase | Glucose-1-phosphate + TTP → PPi + dTDPglucose | cytosol | 2.7.7.24 | - | -
rxn01997_c0: dTDPglucose 4,6-hydro-lyase | dTDPglucose → H2O + dTDP-4-oxo-6-deoxy-D-glucose | cytosol | 4.2.1.46 | - | -
rxn02000_c0: dTDP-4-dehydro-6-deoxy-D-glucose 3,5-epimerase | dTDP-4-oxo-6-deoxy-D-glucose → dTDP-4-oxo-L-rhamnose | cytosol | 5.1.3.13 | - | -
rxn02003_c0: dTDP-6-deoxy-L-mannose:NADP+ 4-oxidoreductase | NADPH + H+ + dTDP-4-oxo-L-rhamnose → NADP + dTDP-rhamnose | cytosol | 1.1.1.133 | - | -